. (ModelSEED/MicrobiomeNotebooks): Amino sugar and nucleotide sugar metabolism
Organism: Adlercreutzia equolifaciens DSM 19450
7 reactions and 7 genes.
The model file names no subsystems; reactions are grouped by the subsystem or pathway that their identifiers have in BiGG, VMH, KEGG or MetaCyc, so a group may be only a fragment of its pathway.

- NADP + UDP-MurNAc <=> NADPH + H+ + UDP-N-acetylglucosamine enolpyruvate in the cytosol. UDP-N-acetylmuramate:NADP+ oxidoreductase (EC 1.1.1.158, 1.3.1.98), encoded by JACNIE_07295 or JACNIE_10245 or JACNIE_07295 or JACNIE_10245.
- Acetyl-CoA + D-Glucosamine1-phosphate => CoA + H+ + N-Acetyl-D-glucosamine1-phosphate in the cytosol. Acetyl-CoA:D-glucosamine-1-phosphate N-acetyltransferase (EC 2.3.1.157), encoded by JACNIE_07900 and JACNIE_07900.
- UTP + N-Acetyl-D-glucosamine1-phosphate => PPi + UDP-N-acetylglucosamine in the cytosol. UTP:N-acetyl-alpha-D-glucosamine-1-phosphate uridylyltransferase (EC 2.7.7.23), encoded by JACNIE_07900 and JACNIE_07900.
- UDP-N-acetylglucosamine + Phosphoenolpyruvate => Phosphate + UDP-N-acetylglucosamine enolpyruvate in the cytosol. Phosphoenolpyruvate:UDP-N-acetyl-D-glucosamine 1-carboxyvinyl-transferase (EC 2.5.1.7), encoded by JACNIE_06755.
- UDP-N-acetylglucosamine => UDP-N-acetyl-D-galactosamine in the cytosol. UDP-N-acetyl-D-glucosamine 4-epimerase (EC 5.1.3.2, 5.1.3.7), no gene assigned.
- D-Glucosamine1-phosphate <=> D-Glucosamine phosphate in the cytosol. D-Glucosamine 1-phosphate 1,6-phosphomutase (EC 5.4.2.10), encoded by JACNIE_00490 or JACNIE_01165.
- H2O + D-Glucosamine phosphate => NH3 + D-fructose-6-phosphate in the cytosol. D-glucosamine-6-phosphate aminohydrolase (ketol isomerizing) (EC 3.5.99.6), encoded by JACNIE_08925.

Genes: JACNIE_08925, JACNIE_07295, JACNIE_10245, JACNIE_06755, JACNIE_07900, JACNIE_00490, JACNIE_01165